EMBL GEMs Rudanella lutea DSM 19387: Amino acids and related molecules
Organism: Rudanella lutea DSM 19387
11 reactions and 6 genes.
The model file names no subsystems; reactions are grouped by the subsystem or pathway that their identifiers have in BiGG, VMH, KEGG or MetaCyc, so a group may be only a fragment of its pathway.

reaction | equation | compartment | EC | gene rule | PMID
DHAD3: Dihydroxy acid dehydratase  2 3 dihydroxy 3 methylpentanoate | (R)-2,3-Dihydroxy-3-methylpentanoate => H2O + R 2 Oxo 3 methylpentanoate | cytosol | - | WP_019990469.1 | -
ILEDHr: Isoleucine dehydrogenase | H2O + L-Isoleucine + NAD+ <=> H+ + NADH + Ammonium + R 2 Oxo 3 methylpentanoate | cytosol | 1.4.1.20, 1.4.1.9 | - | -
IG3PS_1: Imidazole glycerol 3 phosphate synthase | L-Glutamine + 5-[(5-phospho-1-deoxyribulos-1-ylamino)methylideneamino]-1-(5-phosphoribosyl)imidazole-4-carboxamide => 5-Amino-1-(5-Phospho-D-ribosyl)imidazole-4-carboxamide + D-erythro-1-(Imidazol-4-yl)glycerol 3-phosphate + L-Glutamate + 2 H+ | cytosol | 2.4.2.-, 4.1.3.-, 4.3.2. | WP_019989080.1 | -
HSTPTr: Histidinol phosphate transaminase | L-Glutamate + 3-(Imidazol-4-yl)-2-oxopropyl phosphate => 2-Oxoglutarate + H+ + L-Histidinol phosphate | cytosol | 2.6.1.9 | WP_019988453.1 | -
MMSDHir: Methylmalonate semialdehyde dehydrogenase  acylating | CoA + NAD+ + S Methylmalonate semialdehyde => CO2 + NADH + Propanoyl-CoA | cytosol | - | - | -
PRAMPC_1: Phosphoribosyl AMP cyclohydrolase | H+ + H2O + 1-(5-Phosphoribosyl)-AMP => 1-(5-Phosphoribosyl)-5-[(5-phosphoribosylamino)methylideneamino]imidazole-4-carboxamide | cytosol | 3.5.4.19 | WP_019989079.1 | -
RHCYS: 5 deoxyribos 5 ylhomocysteinase | H2O + S-Ribosyl-L-homocysteine => L-Homocysteine + D-Ribose | cytosol | 4.4.1.21 | - | -
SHSL3: O succinylhomoserine lyase  methanethiol | O-Succinyl-L-homoserine + Methanethiol => H+ + L-Methionine + Succinate | cytosol | 4.2.99.9 | - | -
METSR_S2: L methionine S oxide reductase  H2O2 | Hydrogen peroxide + L-Methionine => H2O + L Methionine S oxide | cytosol | - | WP_027303304.1 | -
METSR_S1: L methionine S oxide reductase  trdrd | Reduced thioredoxin + L Methionine S oxide => H2O + L-Methionine + Oxidized thioredoxin | cytosol | 1.8.4.13, 1.8.4.14 | WP_027303304.1 | -
TRPAS1: Tryptophanase  L cysteine | L-Cysteine + H2O => H+ + Hydrogen sulfide + Ammonium + Pyruvate | cytosol | 4.4.1.1, 4.4.1.28, 4.4.1.8 | WP_019989203.1 | -